Alternate Carbon Metabolism in Cellvibrio japonicus Ueda107
Subsystem of KBase model GCF_000019225.1, a genome-scale metabolic model of Cellvibrio japonicus Ueda107. It holds 8 reactions and 9 genes.
The model file names no subsystems; reactions are grouped by the subsystem or pathway that their identifiers have in BiGG, VMH, KEGG or MetaCyc, so a group may be only a fragment of its pathway.

1. Lactose galactohydrolase (rxn00816_c0), EC 3.2.1.108, 3.2.1.23
   H2O + LACT <=> D-Glucose + Galactose  (cytosol)
   Genes: CJA_RS02605 and CJA_RS13080 and CJA_RS02435 and CJA_RS12590
   KEGG R06114

2. Maltodextrin glucosidase (maltopentaose) (rxn08934_c0)
   H2O + Maltopentaose <=> D-Glucose + Maltotetraose  (cytosol)
   Genes: CJA_RS12630

3. Maltodextrin glucosidase (maltohexaose) (rxn08935_c0)
   H2O + Maltohexaose <=> D-Glucose + Maltopentaose  (cytosol)
   Genes: CJA_RS12630

4. Maltodextrin glucosidase (maltotetraose) (rxn08933_c0)
   H2O + Maltotetraose <=> D-Glucose + Amylotriose  (cytosol)
   Genes: CJA_RS12630

5. Maltodextrin glucosidase (maltoheptaose) (rxn08936_c0)
   H2O + Maltoheptaose <=> D-Glucose + Maltohexaose  (cytosol)
   Genes: CJA_RS12630

6. Amylomaltase (maltohexaose) (rxn08129_c0), EC 2.4.1.25
   Maltose + Maltohexaose <=> D-Glucose + Maltoheptaose  (cytosol)
   Genes: CJA_RS09170

7. Acetyl-CoA:maltose O-acetyltransferase (rxn01133_c0), EC 2.3.1.79
   Acetyl-CoA + Maltose => CoA + Acetyl-maltose  (cytosol)
   Genes: CJA_RS13305 and CJA_RS09615
   KEGG R06251

8. Arbutin 6-phosphate glucohydrolase (rxn08025_c0), EC 3.2.1.86
   H2O + Arbutin-6P <=> D-glucose-6-phosphate + Quinol  (cytosol)
   Genes: CJA_RS15675

Genes: CJA_RS12630, CJA_RS02605, CJA_RS13080, CJA_RS02435, CJA_RS12590, CJA_RS13305, CJA_RS09615, CJA_RS15675, CJA_RS09170